28129.60 (emmamglass/Bacterial_Pathogens_GENRE_Database): Nitrogen metabolism
Organism: Prevotella denticola
5 reactions and 12 genes.
The model file names no subsystems; reactions are grouped by the subsystem or pathway that their identifiers have in BiGG, VMH, KEGG or MetaCyc, so a group may be only a fragment of its pathway.
Identifiers like pdn:HMPREF9137_1361 are KEGG genes, often of other species, which seem to stand in for this genome's matching genes.

1. ATP:carbamate phosphotransferase, EC 2.7.2.2
   Carbamate + ATP ⇌ ADP + Carbamoylphosphate  (cytosol)
   Genes: pdn:HMPREF9137_1361 or pdn:HMPREF9137_1362 or ccn:H924_01520 or haxi:HAALTHF_04080n

2. ammonia:ferricytochrome-c oxidoreductase, EC 1.7.2.2
   6 Cytochrome c3+ + 2 H2O + NH3 ⇌ Nitrite + 6 Cytochrome c2+ + 7 H+  (cytosol)
   Genes: patr:EV46_09010 or adp:NCTC12871_01190 or pdn:HMPREF9137_1264 or pdn:HMPREF9137_1265

3. Hydroxylamine Reductase (Nadh), EC 1.7.1.10, 1.7.99.1
   Hydroxylamine + NADH + 2 H+ → H2O + NAD + NH3  (cytosol)
   Genes: mew:MSWAN_2151 or pdn:HMPREF9137_1292

4. Nitrogen:Ferricytochrome-C Oxidoreductase (N2O-Forming), EC 1.7.2.4
   N2 + H2O + A ⇌ Nitrous oxide + AH2  (cytosol)
   Genes: pdn:HMPREF9137_0507

5. reduced ferredoxin:dinitrogen oxidoreductase (ATP-hydrolysing), EC 1.18.6.1
   16 H2O + 16 ATP + N2 + 8 Reducedferredoxin ⇌ 16 ADP + 16 Phosphate + 2 NH3 + 6 H+ + 8 Oxidizedferredoxin + H2  (cytosol)
   Genes: cki:Calkr_1798